Glyoxylate and dicarboxylate metabolism in Bacteroides thetaiotaomicron (strain ATCC 29148 / DSM 2079 / NCTC 10582 / E50 / VPI-5482)
Subsystem of Path2Models BMID000000141726, a genome-scale metabolic model of Bacteroides thetaiotaomicron (strain ATCC 29148 / DSM 2079 / NCTC 10582 / E50 / VPI-5482). It holds 26 reactions and 38 genes.
The model assigns no subsystems; reactions are grouped by the KEGG pathway of their KEGG reaction, so a group may be only a fragment of its pathway. Arrows are two-way because the pipeline did not curate directions.

1. isocitrate hydro-lyase (cis-aconitate-forming) (MNXR30609_i), EC 4.2.1.3
   H2O + cis-aconitate(3-) ⇌ isocitrate(3-)  (intracellular)
   Genes: BT_2072
   KEGG R01900

2. citrate hydro-lyase (cis-aconitate-forming) (MNXR443_i), EC 4.2.1.3, 4.2.1.4
   H2O + cis-aconitate(3-) ⇌ citrate  (intracellular)
   Genes: BT_2072 or MetaCyc_GJXV_2112_MONOMER
   KEGG R01325

3. acetyl-CoA:oxaloacetate C-acetyltransferase (thioester-hydrolysing) (MNXR1298_i), EC 2.3.3.1, 2.3.3.3, 4.1.3.7
   H2O + acetyl-CoA(4-) + oxaloacetate ⇌ H(+) + CoA + citrate  (intracellular)
   Genes: BT_2070 or MetaCyc_GJXV_2110_MONOMER
   KEGG R00351

4. L-Glutamate:ammonia ligase (ADP-forming) (MNXR32767_i), EC 6.3.1.2
   H(+) + L-glutamine zwitterion + ADP + phosphate ⇌ NH4(+) + ATP + L-glutamate  (intracellular)
   Genes: BT_0543 or BT_0785 or BT_4339 or BT_2571 or MetaCyc_GJXV_545_MONOMER or MetaCyc_GJXV_794_MONOMER or MetaCyc_GJXV_4419_MONOMER
   KEGG R00253

5. L-glutamate:ferredoxin oxidoreductase (transaminating) (MNXR35431_i), EC 1.4.7.1
   2 H(+) + 2 reduced ferredoxin + 2-oxoglutarate + L-glutamine zwitterion ⇌ 2 oxidized ferredoxin + 2 L-glutamate  (intracellular)
   Genes: MetaCyc_GJXV_554_MONOMER or MetaCyc_GJXV_555_MONOMER or MetaCyc_GJXV_4390_MONOMER
   KEGG R00021

6. glycine synthase (MNXR2758_i), EC 1.4.4.2, 1.8.1.4, 2.1.2.10
   glycine + (6S)-5,6,7,8-tetrahydrofolate + NAD(+) ⇌ NADH(2-) + CO(2) + NH4(+) + (6R)-5,10-methylenetetrahydrofolate  (intracellular)
   Genes: BT_2519 or BT_4584 or MetaCyc_GJXV_1166_MONOMER
   KEGG R01221

7. 5,10-Methylenetetrahydrofolate:glycine hydroxymethyltransferase (MNXR2619_i), EC 2.1.2.1
   (6R)-5,10-methylenetetrahydrofolate + H2O + glycine ⇌ L-serine + (6S)-5,6,7,8-tetrahydrofolate  (intracellular)
   Genes: BT_0738 or BT_4584 or MetaCyc_GJXV_746_MONOMER
   KEGG R00945

8. L-Serine:glyoxylate aminotransferase (MNXR5465_i), EC 2.6.1.45
   L-serine + glyoxylate ⇌ glycine + 3-hydroxypyruvate  (intracellular)
   Genes: BT_0738
   KEGG R00588

9. D-Glycerate:NAD+ 2-oxidoreductase (MNXR2769_i), EC 1.1.1.26, 1.1.1.29, 1.1.1.79, 1.1.1.81
   H(+) + NADH(2-) + 3-hydroxypyruvate ⇌ D-glycerate + NAD(+)  (intracellular)
   Genes: BT_1207 or MetaCyc_GJXV_1227_MONOMER
   KEGG R01388

10. ATP:(R)-glycerate 3-phosphotransferase (MNXR2756_i), EC 2.7.1.31
   H(+) + 3-phospho-D-glycerate + ADP ⇌ D-glycerate + ATP  (intracellular)
   Genes: BT_1437
   KEGG R01514

11. D-Glycerate:NADP+ 2-oxidoreductase (MNXR3016_i), EC 1.1.1.79, 1.1.1.81, 1.1.1.92
   H(+) + 3-hydroxypyruvate + NADPH ⇌ D-glycerate + NADP(+)  (intracellular)
   Genes: BT_1207
   KEGG R01392

12. glycolate:NADP+ oxidoreductase (MNXR2760_i), EC 1.1.1.26, 1.1.1.79
   H(+) + NADPH + glyoxylate ⇌ glycolate + NADP(+)  (intracellular)
   Genes: BT_1207
   KEGG R00465

13. 2-Phosphoglycolate phosphohydrolase (MNXR4193_i), EC 3.1.3.18
   H2O + 2-phosphonatoglycolate(3-) ⇌ glycolate + phosphate  (intracellular)
   Genes: BT_4184 or BT_4315 or MetaCyc_GJXV_4262_MONOMER
   KEGG R01334

14. Glycolate:NAD+ oxidoreductase (MNXR2759_i), EC 1.1.1.26, 1.1.1.29, 1.1.1.79
   H(+) + NADH(2-) + glyoxylate ⇌ glycolate + NAD(+)  (intracellular)
   Genes: BT_1207
   KEGG R00717

15. Glycolate:oxygen 2-oxidoreductase (MNXR2764_i), EC 1.1.3.-, 1.1.3.15
   hydrogen peroxide + glyoxylate ⇌ glycolate + dioxygen  (intracellular)
   Genes: BT_1207 or MetaCyc_GJXV_4535_MONOMER
   KEGG R00475

16. glycolate:acceptor 2-oxidoreductase (MNXR56637_i), EC 1.1.99.14
   AH2 + glyoxylate ⇌ glycolate + an oxidized electron acceptor  (intracellular)
   Genes: BT_1207 or MetaCyc_GJXV_4535_MONOMER
   KEGG R00476

17. hydrogen-peroxide:hydrogen-peroxide oxidoreductase (MNXR1045_i), EC 1.11.1.21, 1.11.1.6
   2 H2O + dioxygen ⇌ 2 hydrogen peroxide  (intracellular)
   Genes: BT_1971 or MetaCyc_GJXV_2010_MONOMER
   KEGG R00009

18. (S)-malate:NAD+ oxidoreductase (MNXR3464_i), EC 1.1.1.299, 1.1.1.37, 1.1.1.38
   H(+) + NADH(2-) + oxaloacetate ⇌ NAD(+) + (S)-malate  (intracellular)
   Genes: BT_2510 or BT_3911
   KEGG R00342

19. acetyl-CoA:glyoxylate C-acetyltransferase (thioester-hydrolysing, carboxymethyl-forming) (MNXR3388_i), EC 2.3.3.9, 4.1.3.2
   H2O + acetyl-CoA(4-) + glyoxylate ⇌ H(+) + CoA + (S)-malate  (intracellular)
   KEGG R00472

20. 1,2-Ethanediol:NAD+ oxidoreductase (MNXR14888_i), EC 1.1.1.77
   H(+) + NADH(2-) + glycolaldehyde ⇌ ethylene glycol + NAD(+)  (intracellular)
   Genes: BT_3767
   KEGG R01781

21. 10-Formyltetrahydrofolate amidohydrolase (MNXR2317_i), EC 3.5.1.10
   H2O + 10-formyltetrahydrofolate(2-) ⇌ H(+) + formate + (6S)-5,6,7,8-tetrahydrofolate  (intracellular)
   Genes: BT_1381 or MetaCyc_GJXV_1408_MONOMER
   KEGG R00944

22. (R)-Methylmalonyl-CoA CoA-carbonylmutase (MNXR3604_i), EC 5.4.99.2
   succinyl-CoA(5-) ⇌ (R)-methylmalonyl-CoA(5-)  (intracellular)
   Genes: BT_2090 or BT_2091
   KEGG R00833

23. Methylmalonyl-CoA epimerase (MNXR3601_i), EC 5.1.99.1
   (R)-methylmalonyl-CoA(5-) ⇌ (S)-methylmalonyl-CoA(5-)  (intracellular)
   Genes: BT_1685
   KEGG R02765

24. Propanoyl-CoA:carbon-dioxide ligase (ADP-forming) (MNXR4384_i), EC 6.4.1.3
   H(+) + (S)-methylmalonyl-CoA(5-) + ADP + phosphate ⇌ ATP + bicarbonate + propionyl-CoA(4-)  (intracellular)
   Genes: BT_1450
   KEGG R01859

25. 4-hydroxy-2-oxoglutarate glyoxylate-lyase (pyruvate-forming) (MNXR1487_i), EC 4.1.1.3, 4.1.2.14, 4.1.3.16
   pyruvate + glyoxylate ⇌ 4-hydroxy-2-oxoglutarate(2-)  (intracellular)
   Genes: BT_0489
   KEGG R00470

26. (2S)-ethylmalonyl-CoA epimerase (MNXR61288_i), EC 5.1.99.1
   (2S)-ethylmalonyl-CoA ⇌ (S)-ethylmalonyl-CoA  (intracellular)
   Genes: BT_1685
   KEGG R09979